One subsystem of AGORA2 Klebsiella pneumoniae subsp pneumoniae KPNIH11, a genome-scale metabolic model of Klebsiella pneumoniae subsp pneumoniae KPNIH11, version 2.01: 15 reactions and 26 genes.
Reactions are grouped by the subsystem they have in other AGORA2 strains.

- 6-Phospho-D-galactose <=> D-Tagatose 6-phosphate in the cytoplasm. galactose-6-phosphate isomerase (EC 5.3.1.26), encoded by WP_002888357.1 or KPNIH11_RS22730.
- Galactitol 1-phosphate + NAD+ <=> H+ + NADH + D-Tagatose 6-phosphate in the cytoplasm. Galactitol-1-phosphate dehydrogenase (EC 1.1.1.251), encoded by KPNIH11_RS14700 or WP_002918123.1 or WP_002918123.1 or KPNIH11_RS14700.
- D-Galactonate => 2-Dehydro-3-deoxy-D-galactonate + H2O in the cytoplasm. galactonate dehydratase (EC 4.2.1.6), encoded by KPNIH11_RS11475 or KPNIH11_RS11475.
- 2-Dehydro-3-deoxy-D-galactonate + ATP => 2-Dehydro-3-deoxy-D-galactonate 6-phosphate + ADP + H+ in the cytoplasm. 2-dehydro-3-deoxygalactonokinase (EC 2.7.1.58), encoded by KPNIH11_RS22115 or KPNIH11_RS11465.
- 2-Dehydro-3-deoxy-D-galactonate 6-phosphate <=> Glyceraldehyde 3-phosphate + Pyruvate in the cytoplasm. 2-dehydro-3-deoxy-6-phosphogalactonate aldolase (EC 4.1.2.21), encoded by KPNIH11_RS11470 or KPNIH11_RS22120 or KPNIH11_RS13070.
- D-Tagatose 1,6-biphosphate <=> Dihydroxyacetone phosphate + Glyceraldehyde 3-phosphate in the cytoplasm. Tagatose-bisphosphate aldolase (EC 4.1.2.40), encoded by KPNIH11_RS10875.
- Galactitol 1-phosphate + NAD+ <=> L-Tagatose 6-phosphate + NADH in the cytoplasm. galactitol-1-phosphate:NAD+ oxidoreductase, encoded by KPNIH11_RS14700 or WP_002918123.1.
- 3-Ketolactose + H2O <=> 3-Keto-beta-D-galactose + beta D-glucose in the cytoplasm. 3-Ketolactose galactohydrolase, encoded by KPNIH11_RS04430 or KPNIH11_RS23795 or WP_002892001.1 or KPNIH11_RS16205.
- H2O + Lactose => D-Galactose + D-glucose in the cytoplasm. b-galactosidase (EC 3.2.1.23), encoded by KPNIH11_RS16205 or KPNIH11_RS04430 or KPNIH11_RS23795 or WP_002892001.1 or KPNIH11_RS04430 or KPNIH11_RS23795 or WP_002892001.1 or KPNIH11_RS16205.
- ATP + D-Galactose => ADP + D-galactopyranose 1-phosphate + H+ in the cytoplasm. Galactokinase (EC 2.7.1.6), encoded by KPNIH11_RS25350 or WP_002895144.1.
- D-galactopyranose 1-phosphate + H+ + UTP <=> Diphosphate + UDP-D-galactose(2-) in the cytoplasm. Galactose-1-Phosphate Uridylyltransferase (EC 2.7.7.10, 2.7.7.64), encoded by KPNIH11_RS25355 or WP_002895147.1.
- UDPglucose <=> UDP-D-galactose(2-) in the cytoplasm. UDPglucose 4-Epimerase (EC 5.1.3.2), encoded by KPNIH11_RS25360 or WP_002895150.1.
- D-galactopyranose 1-phosphate + UDPglucose <=> D-Glucose 1-phosphate + UDP-D-galactose(2-) in the cytoplasm. UDPglucose-Hexose-1-Phosphate Uridylyltransferase (EC 2.7.7.12), no gene assigned.
- D-Glucose 1-phosphate + H+ + UTP <=> Diphosphate + UDPglucose in the cytoplasm. UTP-Glucose-1-Phosphate Uridylyltransferase (EC 2.7.7.9), encoded by WP_002910105.1 or KPNIH11_RS27465 or KPNIH11_RS14985.
- 1,4-Lactone + H2O <=> 4-Hydroxyacid + H+ in the cytoplasm. 1,4-Lactone hydroxyacylhydrolase, encoded by WP_002910438.1 or WP_002889433.1.

Genes: KPNIH11_RS22115, KPNIH11_RS11465, KPNIH11_RS11470, KPNIH11_RS22120, KPNIH11_RS13070, WP_002888357.1, KPNIH11_RS22730, KPNIH11_RS11475, KPNIH11_RS25350, WP_002895144.1, KPNIH11_RS25355, WP_002895147.1, WP_002910105.1, KPNIH11_RS27465, KPNIH11_RS14985, KPNIH11_RS14700, WP_002918123.1, KPNIH11_RS04430, KPNIH11_RS23795, WP_002892001.1, KPNIH11_RS16205, WP_002910438.1, WP_002889433.1, KPNIH11_RS10875, KPNIH11_RS25360, WP_002895150.1

Subsystem: Galactose metabolism